One subsystem of TBepi4163 (celawson87/reverseEcology), a genome-scale metabolic model of an organism or community that the file does not name: 4 reactions and 3 genes.
The model file names no subsystems; reactions are grouped by the subsystem or pathway that their identifiers have in BiGG, VMH, KEGG or MetaCyc, so a group may be only a fragment of its pathway.

reaction | equation | compartment | EC | gene rule | PMID
Undecaprenyl-diphospho-N-acetylmuramoyl-(N-acetylglucosamine)- | ATP + NH3 + Undecaprenyl-diphospho-N-acetylmuramoyl-(N-acetylglucosamine)-L-alanyl-gamma-D-glutamyl-L-lysyl-D-alanyl-D-alanine -> ADP + Phosphate + H+ + Undecaprenyl-diphospho-N-acetylmuramoyl-(N-acetylglucosamine)-L-alanyl-D-isoglutaminyl-L-lysyl-D-alanyl-D-alanine | cytosol | 6.3.5.- | TBepi4163_CDS_2140 | -
Undecaprenyl-diphosphate phosphohydrolase | H2O + Bactoprenyl diphosphate -> Phosphate + H+ + Undecaprenylphosphate | cytosol | 3.6.1.27 | TBepi4163_CDS_2178 | -
UDPMurAc(oyl-L-Ala-D-gamma-Glu-L-Lys-D-Ala-D-Ala):undecaprenyl- | Undecaprenylphosphate + UDP-N-acetylmuramoyl-L-alanyl-D-glutamyl-6-carboxy-L-lysyl-D-alanyl- D-alanine <-> UMP + Undecaprenyl-diphospho-N-acetylmuramoyl-L-alanyl-D-glutamyl-meso-2-6-diaminopimeloyl-D-alanyl-D-alanine | cytosol | 2.7.8.13 | TBepi4163_CDS_2075 | -
UDPMurAc(oyl-L-Ala-D-gamma-Glu-L-Lys-D-Ala-D-Ala):undecaprenyl- | Undecaprenylphosphate + UDPMurAc(oyl-L-Ala-D-gamma-Glu-L-Lys-D-Ala-D-Ala) <-> UMP + MurAc(oyl-L-Ala-D-gamma-Glu-L-Lys-D-Ala-D-Ala)-diphospho- undecaprenol | cytosol | 2.7.8.13 | TBepi4163_CDS_2075 | -

Genes: TBepi4163_CDS_2140, TBepi4163_CDS_2178, TBepi4163_CDS_2075

Subsystem: Peptidoglycan biosynthesis